Methionine Metabolism in Escherichia coli str. K-12 substr. MG1655
Subsystem of model_glucose_p_val_ethanol (bioasp/seed2lp), a genome-scale metabolic model of Escherichia coli str. K-12 substr. MG1655. It holds 15 reactions and 15 genes.
The model file names no subsystems; reactions are grouped by the subsystem or pathway that their identifiers have in BiGG, VMH, KEGG or MetaCyc, so a group may be only a fragment of its pathway.

- L-Homoserine + Succinyl-CoA => CoA + O-Succinyl-L-homoserine in the cytosol. Homoserine O-succinyltransferase (EC 2.3.1.46), encoded by metA.
- L-Cysteine + O-Succinyl-L-homoserine => L-Cystathionine + H+ + Succinate in the cytosol. O-succinylhomoserine lyase (L-cysteine) (EC 2.5.1.48), encoded by metB.
- L-Cystathionine + H2O => L-Homocysteine + Ammonium + Pyruvate in the cytosol. Cystathionine b-lyase (EC 4.4.1.8), encoded by malY or metC.
- S-Adenosyl-L-methionine + L-Homocysteine => S-Adenosyl-L-homocysteine + H+ + L-Methionine in the cytosol. Homocysteine S-methyltransferase (EC 2.1.1.10), encoded by mmuM.
- S-Adenosyl-L-homocysteine + H2O => Adenine + S-Ribosyl-L-homocysteine in the cytosol. S-adenosylhomocysteine nucleosidase (EC 3.2.2.9), encoded by mtn.
- S-Ribosyl-L-homocysteine => 4,5-dihydroxy-2,3-pentanedione + L-Homocysteine in the cytosol. S-ribosylhomocysteine cleavage enzyme (EC 4.4.1.21), encoded by luxS.
- 4,5-dihydroxy-2,3-pentanedione => (2R,4S)-2-methyl-2,4-dihydroxydihydrofuran-3-one in the cytosol. 4,5-dihydroxy-2,3-pentanedione cyclization (spontaneous), spontaneous (no gene).
- H2O + (2R,4S)-2-methyl-2,4-dihydroxydihydrofuran-3-one => (2R,4S)-2-methyl-2,3,3,4-tetrahydroxytetrahydrofuran in the cytosol. (2R,4S)-2-methyl-2,3,3,4-tetrahydroxytetrahydrofuran synthesis (spontaneous), spontaneous (no gene).
- L-Homocysteine + S-Methyl-L-methionine => H+ + 2 L-Methionine in the cytosol. Homocysteine Methyltransferase (EC 2.1.1.10), encoded by mmuM.
- ATP + H2O + L-Methionine => S-Adenosyl-L-methionine + Phosphate + Diphosphate in the cytosol. Methionine adenosyltransferase (EC 2.5.1.6), encoded by metK.
- Hydrogen peroxide + L-Methionine => H2O + L-Methionine Sulfoxide in the cytosol. Methionine oxidation (spontaneous), spontaneous (no gene).
- L-Methionine Sulfoxide + Reduced thioredoxin => H2O + L-Methionine + Oxidized thioredoxin in the cytosol. L-methionine-S-oxide reductase (EC 1.8.4.14, 1.8.4.13), encoded by (msrA and trxC) or (msrA and trxA) or (bisC and trxC) or (bisC and trxA).
- Hydrogen peroxide + L-Methionine => H2O + L-methionine-R-sulfoxide in the cytosol. Methionine oxidation 2 (spontaneous), spontaneous (no gene).
- L-methionine-R-sulfoxide + Reduced thioredoxin => H2O + L-Methionine + Oxidized thioredoxin in the cytosol. L-methionine-R-sulfoxide reductase (EC 1.8.4.14), encoded by (msrB and trxC) or (msrB and trxA).
- 5-Methyltetrahydrofolate + L-Homocysteine => H+ + L-Methionine + 5,6,7,8-Tetrahydrofolate in the cytosol. Methionine synthase (EC 2.1.1.13), encoded by metH or metE.